17_03182016 (cdanielmachado/kefir_paper): ATP-driven transport
Organism: an organism or community that the file does not name
10 reactions and 7 genes.
The model file names no subsystems; reactions are grouped by the subsystem or pathway that their identifiers have in BiGG, VMH, KEGG or MetaCyc, so a group may be only a fragment of its pathway.

1. L-arginine transport via ABC system, EC 3.6.3.21
   L-Arginine [extracellular space] + ATP [cytosol] + H2O [cytosol] => ADP [cytosol] + L-Arginine [cytosol] + H+ [cytosol] + Phosphate [cytosol]
   Genes: PROKKA_00995 or PROKKA_01851 or (PROKKA_00681 and PROKKA_01452 and PROKKA_01453)

2. L-asparagine transport via ABC system
   L-Asparagine [extracellular space] + ATP [cytosol] + H2O [cytosol] => ADP [cytosol] + L-Asparagine [cytosol] + H+ [cytosol] + Phosphate [cytosol]
   Genes: PROKKA_00995 or PROKKA_01851

3. Glycine transport via ABC system
   ATP [cytosol] + Glycine [extracellular space] + H2O [cytosol] => ADP [cytosol] + Glycine [cytosol] + H+ [cytosol] + Phosphate [cytosol]
   Genes: PROKKA_00995 or PROKKA_01851

4. L-lysine transport via ABC system, EC 3.6.3.21
   ATP [cytosol] + H2O [cytosol] + L-Lysine [extracellular space] => ADP [cytosol] + H+ [cytosol] + L-Lysine [cytosol] + Phosphate [cytosol]
   Genes: PROKKA_00995 or PROKKA_01851

5. NAabc
   ATP [cytosol] + H2O [cytosol] + Sodium [extracellular space] => ADP [cytosol] + H+ [cytosol] + Sodium [cytosol] + Phosphate [cytosol]
   Genes: PROKKA_00668 or PROKKA_02610

6. PHEabc
   ATP [cytosol] + H2O [cytosol] + L-Phenylalanine [extracellular space] => ADP [cytosol] + H+ [cytosol] + L-Phenylalanine [cytosol] + Phosphate [cytosol]
   Genes: PROKKA_00995 or PROKKA_01851

7. L-serine transport via ABC system
   ATP [cytosol] + H2O [cytosol] + L-Serine [extracellular space] => ADP [cytosol] + H+ [cytosol] + Phosphate [cytosol] + L-Serine [cytosol]
   Genes: PROKKA_00995 or PROKKA_01851

8. L-threonine transport via ABC system
   ATP [cytosol] + H2O [cytosol] + L-Threonine [extracellular space] => ADP [cytosol] + H+ [cytosol] + Phosphate [cytosol] + L-Threonine [cytosol]
   Genes: PROKKA_00995 or PROKKA_01851

9. TRPabc
   ATP [cytosol] + H2O [cytosol] + L-Tryptophan [extracellular space] => ADP [cytosol] + H+ [cytosol] + Phosphate [cytosol] + L-Tryptophan [cytosol]
   Genes: PROKKA_00995 or PROKKA_01851

10. TYRabc
   ATP [cytosol] + H2O [cytosol] + L-Tyrosine [extracellular space] => ADP [cytosol] + H+ [cytosol] + Phosphate [cytosol] + L-Tyrosine [cytosol]
   Genes: PROKKA_00995 or PROKKA_01851